ER (cumbof/muODE): N-acetylglucosamine degradation I
Organism: an organism or community that the file does not name
4 reactions and 2 genes.

1. N-Acetyl-D-glucosamine-6-phosphate amidohydrolase (rxn01484_c0), EC 3.5.1.25
   H2O + N-Acetyl-D-glucosamine 6-phosphate => Acetate + D-Glucosamine phosphate  (cytosol)
   Genes: CP001107_1_2595

2. N-Acetyl-D-galactosamine 6-phosphate amidohydrolase (rxn03504_c0), EC 3.5.1.25
   H2O + N-Acetyl-D-galactosamine 6-phosphate <=> Acetate + D-Galactosamine 6-phosphate  (cytosol)
   Genes: CP001107_1_2595

3. D-glucosamine-6-phosphate aminohydrolase (ketol isomerizing) (rxn00552_c0), EC 3.5.99.6
   H2O + D-Glucosamine phosphate => NH3 + D-fructose-6-phosphate  (cytosol)
   Genes: CP001107_1_2596

4. D-glucosamine-6-phosphate aminohydrolase (ketol isomerizing) (rxn15061_c0), EC 3.5.99.6
   H2O + D-Glucosamine phosphate => NH3 + 6-O-phosphonato-beta-D-fructofuranose  (cytosol)
   Genes: CP001107_1_2596

Genes: CP001107_1_2596, CP001107_1_2595